model1 (rafaefarrukh/BSc_Thesis): Folate Metabolism
Organism: an organism or community that the file does not name
14 reactions and 19 genes.
The model file names no subsystems; reactions are grouped by the subsystem or pathway that their identifiers have in BiGG, VMH, KEGG or MetaCyc, so a group may be only a fragment of its pathway.

1. Alkaline phosphatase  Dihydroneopterin, EC 3.1.3.1
   2-Amino-4-hydroxy-6-(erythro-1,2,3-trihydroxypropyl)dihydropteridine triphosphate + 3 H2O → Dihydroneopterin + 2 H+ + 3 Phosphate  (cytosol)
   Genes: MPDKNC_04405

2. Folate reductase, EC 1.5.1.3
   Folate + H+ + NADPH → 7,8-Dihydrofolate + NADP+  (cytosol)
   Genes: MPDKNC_02625

3. Aminomethyltransferase, EC 2.1.2.10
   5-Formyltetrahydrofolate + H+ → H2O + 5,10-Methenyltetrahydrofolate  (cytosol)
   Genes: MPDKNC_02921

4. Methenyltetrahydrofolate cyclohydrolase, EC 1.5.1.15, 3.5.4.9
   H2O + 5,10-Methenyltetrahydrofolate ⇌ 10-Formyltetrahydrofolate + H+  (cytosol)
   Genes: MPDKNC_02636 or MPDKNC_02850 or MPDKNC_04246

5. Methenyltetrahydrofolate cyclohydrolase, EC 1.5.1.15, 3.5.4.9
   H2O + 5,10-Methenyltetrahydrofolate → 10-Formyltetrahydrofolate + H+  (cytosol)
   Genes: MPDKNC_04246

6. Methylenetetrahydrofolate dehydrogenase (NADP), EC 1.5.1.5
   5,10-Methylenetetrahydrofolate + NADP+ ⇌ 5,10-Methenyltetrahydrofolate + NADPH  (cytosol)
   Genes: MPDKNC_02850 or MPDKNC_04246

7. 5 formethyltetrahydrofolate cyclo ligase, EC 6.3.3.2
   5-Formyltetrahydrofolate + ATP → ADP + 5,10-Methenyltetrahydrofolate + Phosphate  (cytosol)
   Genes: MPDKNC_02921

8. Formate-tetrahydrofolate ligase, EC 6.3.4.3
   ATP + Formate + 5,6,7,8-Tetrahydrofolate → 10-Formyltetrahydrofolate + ADP + Phosphate  (cytosol)
   Genes: MPDKNC_02636

9. Glycolaldehyde dehydrogenase, EC 1.2.1.21
   Glycolaldehyde + H2O + NAD+ → Glycolate + 2 H+ + NADH  (cytosol)
   Genes: MPDKNC_00526 or MPDKNC_00610 or MPDKNC_01083 or MPDKNC_01181 or MPDKNC_03432

10. Glycine Cleavage System, EC 1.4.4.2, 1.8.1.4, 2.1.2.10
   Glycine + NAD+ + 5,6,7,8-Tetrahydrofolate → CO2 + 5,10-Methylenetetrahydrofolate + NADH + Ammonium  (cytosol)
   Genes: MPDKNC_00322 or MPDKNC_02876 or (MPDKNC_00322 and MPDKNC_02878 and MPDKNC_03305)

11. Methylenetetrahydrofolate dehydrogenase  NAD, EC 1.5.1.15
   5,10-Methylenetetrahydrofolate + NAD+ → 5,10-Methenyltetrahydrofolate + NADH  (cytosol)
   Genes: MPDKNC_00952

12. 5 10 methylenetetrahydrofolatereductase  NADPH, EC 1.5.1.20
   2 H+ + 5,10-Methylenetetrahydrofolate + NADPH → 5-Methyltetrahydrofolate + NADP+  (cytosol)
   Genes: MPDKNC_02191

13. 2-amino-4-hydroxy-6-hydroxymethyldihydropteridine diphosphokinase
   2 Amino 4 hydroxy 6 hydroxymethyl 7 8 dihydropteridine + ATP → 2 Amino 4 hydroxy 6 hydroxymethyl 7 8 dihydropteridine diphosphate + AMP + H+  (cytosol)
   Genes: MPDKNC_00107

14. Dihydropteroate synthase, EC 2.5.1.15
   2 Amino 4 hydroxy 6 hydroxymethyl 7 8 dihydropteridine diphosphate + 4-Aminobenzoate → Dihydropteroate + Diphosphate  (cytosol)
   Genes: MPDKNC_00105